TCA cycle VII (acetate-producers) in Ruminococcus champanellensis 18P13 = JCM 17042
Subsystem of Generated by homology with MetaCyc database (JunGeng/Microbiota-D3), a genome-scale metabolic model of Ruminococcus champanellensis 18P13 = JCM 17042. It holds 5 reactions and 5 genes.

reaction | equation | compartment | EC | gene rule | PMID
fumarase;fumarate hydratase;fumarase C;fumarase A;fumarase B | (S)-malate <=> fumarate + H2O | system | 4.2.1.2 | fumC | -
citrate synthase | acetyl-CoA + oxaloacetate + H2O => citrate + coenzyme A + H+ | system | 2.3.3.16, 2.3.3.1 | RUM_RS05620 or WP_147645628.1 | -
citrate hydro-lyase;citrate dehydratase;citrate hydro-lyase (cis-aconitate-forming);aconitase;aconitate hydratase;Cytoplasmic aconitate hydratase | citrate <=> cis-aconitate + H2O | system | - | RUM_RS10215 | -
D-threo-isocitrate hydro-lyase (cis-aconitate-forming);aconitate hydratase;aconitase | cis-aconitate + H2O <=> D-threo-isocitrate | system | - | RUM_RS10215 | -
isocitrate dehydrogenase;NADP-dependent isocitrate dehydrogenase;NADP+-dependent isocitrate dehydrogenase | NADP+ + D-threo-isocitrate <=> 2-oxoglutarate + CO2 + NADPH | system | 1.1.1.42 | RUM_RS10205 | -